Cardiolipin Biosynthesis CL(18:2(9Z,11Z)/16:0/20:4(5Z,8Z,11Z,14Z)/18:2(9Z,11Z)) (SMP0216443, PW218136)

Organism: Homo sapiens
Category: Metabolite Pathway / Metabolic

Description
Cardiolipin (CL) is an important component of the inner mitochondrial membrane where it constitutes about 20% of the total lipid composition. It is essential for the optimal function of numerous enzymes that are involved in mitochondrial energy metabolism (Wikipedia). Cardiolipin biosynthesis occurs mainly in the mitochondria, but there also exists an alternative synthesis route for CDP-diacylglycerol that takes place in the endoplasmic reticulum. This second route may supplement this pathway. All membrane-localized enzymes are coloured dark green in the image. First, dihydroxyacetone phosphate (or glycerone phosphate) from glycolysis is used by the cytosolic enzyme glycerol-3-phosphate dehydrogenase [NAD(+)] to synthesize sn-glycerol 3-phosphate. Second, the mitochondrial outer membrane enzyme glycerol-3-phosphate acyltransferase esterifies an acyl-group to the sn-1 position of sn-glycerol 3-phosphate to form 1-acyl-sn-glycerol 3-phosphate (lysophosphatidic acid or LPA). Third, the enzyme 1-acyl-sn-glycerol-3-phosphate acyltransferase converts LPA into phosphatidic acid (PA or 1,2-diacyl-sn-glycerol 3-phosphate) by esterifying an acyl-group to the sn-2 position of the glycerol backbone. PA is then transferred to the inner mitochondrial membrane to continue cardiolipin synthesis. Fourth, magnesium-dependent phosphatidate cytidylyltransferase catalyzes the conversion of PA into CDP-diacylglycerol. Fifth, CDP-diacylglycerol--glycerol-3-phosphate 3-phosphatidyltransferase synthesizes phosphatidylglycerophosphate (PGP). Sixth, phosphatidylglycerophosphatase and protein-tyrosine phosphatase dephosphorylates PGP to form phosphatidylglycerol (PG). Last, cardiolipin synthase catalyzes the synthesis of cardiolipin by transferring a phosphatidyl group from a second CDP-diacylglycerol to PG. It requires a divalent metal cation cofactor.

Proteins
Glycerol-3-phosphate dehydrogenase [NAD(+)], cytoplasmic (GPD1, P21695); 1-Acyl-sn-glycerol-3-phosphate acyltransferase epsilon (AGPAT5, Q9NUQ2); Phosphatidate cytidylyltransferase 2 (CDS2, O95674); CDP-diacylglycerol--glycerol-3-phosphate 3-phosphatidyltransferase, mitochondrial (PGS1, Q32NB8); Phosphatidylglycerophosphatase and protein-tyrosine phosphatase 1 (PTPMT1, Q8WUK0); Cardiolipin synthase (CRLS1, Q9UJA2); Glycerol-3-phosphate acyltransferase

Genes in the diagram
GPAM

Metabolites
(9Z,11Z)-Octadecadienoyl-CoA; Coenzyme A; Cytidine monophosphate; Cytidine triphosphate; Dihydroxyacetone phosphate; Glycerol 3-phosphate; Hydrogen Ion; NAD; NADH; PG(16:0/16:0); Phosphate; Pyrophosphate; Water

Reactions among these elements
1. Dihydroxyacetone phosphate + NADH => Glycerol 3-phosphate + NAD; enzyme: Glycerol-3-phosphate dehydrogenase [NAD(+)], cytoplasmic (GPD1)

References
PMID 16678169, PMID 21173190, PMID 22409430, PMID 16460752, PMID 24549054, PMID 7772607, PMID 14702039, PMID 17974005